# Metabolic pathways - Brevundimonas sp. NIBR11 (part 5 of 6)
KEGG pathway bren01100
Organism: Brevundimonas sp. NIBR11 (Prokaryotes > Bacteria > Alphaproteobacteria > Brevundimonas)
Projected from a reference pathway through KEGG orthologs, so not all of it need apply to this organism.
Only part of this genome's gene assignments is listed here.

[Further reactions]
2-Oxoglutarate <=> L-Glutamate. 2 L-Glutamate + NADP+ <=> L-Glutamine + 2-Oxoglutarate + NADPH + H+ (R00114, EC 1.4.1.13). Catalysed by glutamate synthase (NADPH) large chain: gltB; glutamate synthase (NADPH) small chain: gltD.
L-Glutamate <=> (S)-1-Pyrroline-5-carboxylate. (S)-1-Pyrroline-5-carboxylate + NAD+ + 2 H2O <=> L-Glutamate + NADH + H+ (R00707, EC 1.2.1.88). Catalysed by RHH-type transcriptional regulator, proline utilization regulon repressor / proline dehydrogenase / delta 1-pyrroline-5-carboxylate dehydrogenase: putA.
2-Oxoglutarate <=> L-Glutamate. L-Glutamate + NAD+ + H2O <=> 2-Oxoglutarate + Ammonia + NADH + H+ (R00243, EC 1.4.1.2). Catalysed by glutamate dehydrogenase: gdh (KKHFBJBL_02896).
L-erythro-4-Hydroxyglutamate <=> L-1-Pyrroline-3-hydroxy-5-carboxylate. L-1-Pyrroline-3-hydroxy-5-carboxylate + NAD+ + 2 H2O <=> L-erythro-4-Hydroxyglutamate + NADH + H+ (R04444, EC 1.2.1.88). Catalysed by RHH-type transcriptional regulator, proline utilization regulon repressor / proline dehydrogenase / delta 1-pyrroline-5-carboxylate dehydrogenase: putA.
L-erythro-4-Hydroxyglutamate <=> L-1-Pyrroline-3-hydroxy-5-carboxylate. L-1-Pyrroline-3-hydroxy-5-carboxylate + NADP+ + 2 H2O <=> L-erythro-4-Hydroxyglutamate + NADPH + H+ (R04445, EC 1.2.1.88). Catalysed by RHH-type transcriptional regulator, proline utilization regulon repressor / proline dehydrogenase / delta 1-pyrroline-5-carboxylate dehydrogenase: putA.
L-erythro-4-Hydroxyglutamate <=> L-4-Hydroxyglutamate semialdehyde. L-erythro-4-Hydroxyglutamate + NADH + H+ <=> L-4-Hydroxyglutamate semialdehyde + NAD+ + H2O (R05051, EC 1.2.1.88). Catalysed by RHH-type transcriptional regulator, proline utilization regulon repressor / proline dehydrogenase / delta 1-pyrroline-5-carboxylate dehydrogenase: putA.
(4R)-4-Hydroxy-2-oxoglutarate <=> L-erythro-4-Hydroxyglutamate. D-Aspartate + (4R)-4-Hydroxy-2-oxoglutarate <=> Oxaloacetate + L-erythro-4-Hydroxyglutamate (R05053, EC 2.6.1.21). Catalysed by D-alanine transaminase: dat (KKHFBJBL_01350).
Glycine <=> L-2-Amino-3-oxobutanoic acid. Acetyl-CoA + Glycine <=> CoA + L-2-Amino-3-oxobutanoic acid (R00371, EC 2.3.1.29). Catalysed by glycine C-acetyltransferase: kbl (KKHFBJBL_00577).
Glycine <=> L-Threonine. L-Threonine <=> Glycine + Acetaldehyde (R00751, EC 4.1.2.48). Catalysed by threonine aldolase: ltaE (KKHFBJBL_01593).
L-Threonine <=> L-2-Amino-3-oxobutanoic acid. L-Threonine + NAD+ <=> L-2-Amino-3-oxobutanoic acid + NADH + H+ (R01465, EC 1.1.1.103). Catalysed by threonine 3-dehydrogenase: tdh_1 (KKHFBJBL_00578).
L-Aspartate <=> D-Aspartate (R00491, EC 5.1.1.13). Catalysed by aspartate racemase: racX (KKHFBJBL_02431).
Pyruvate <=> (S)-Lactate. (S)-Lactate + 2 Ferricytochrome c <=> Pyruvate + 2 Ferrocytochrome c + 2 H+ (R00196, EC 1.1.2.3). Catalysed by L-lactate dehydrogenase (cytochrome): lldD (KKHFBJBL_02137).
Acetate <=> Acetyl adenylate. ATP + Acetate <=> Diphosphate + Acetyl adenylate (R00316, EC 6.2.1.1). Catalysed by acetyl-CoA synthetase: acsA.
Acetyl adenylate <=> Acetyl-CoA. Acetyl adenylate + CoA <=> AMP + Acetyl-CoA (R00236, EC 6.2.1.1). Catalysed by acetyl-CoA synthetase: acsA.
Pyruvate <=> Acetyl-CoA. Pyruvate + CoA + NAD+ <=> Acetyl-CoA + CO2 + NADH + H+ (R00209, EC 1.2.1.104). Catalysed by pyruvate dehydrogenase E1 component subunit alpha: acoA (KKHFBJBL_01380); pyruvate dehydrogenase E1 component subunit beta: dxs_1 (KKHFBJBL_01382); dihydrolipoyl dehydrogenase: lpdV; pyruvate dehydrogenase E2 component (dihydrolipoyllysine-residue acetyltransferase): pdhC (KKHFBJBL_01385).
Pyruvate <=> L-Cysteine. L-Cysteine + H2O <=> Hydrogen sulfide + Pyruvate + Ammonia (R00782, EC 4.4.1.1, 4.4.1.13). Catalysed by cystathionine gamma-lyase: metC_1; cysteine-S-conjugate beta-lyase: metC_2.
L-Cystine <=> Thiocysteine. L-Cystine + H2O <=> Pyruvate + Ammonia + Thiocysteine (R02408, EC 4.4.1.1, 4.4.1.13). Catalysed by cystathionine gamma-lyase: metC_1; cysteine-S-conjugate beta-lyase: metC_2.
L-Cysteate <=> Pyruvate. L-Cysteate + H2O <=> Pyruvate + HSO3- + Ammonia (R07634, EC 4.4.1.25). Catalysed by L-cysteate sulfo-lyase: cuyA (KKHFBJBL_02437).
Pyruvate <=> D-Alanine. D-Alanine + 2-Oxoglutarate <=> Pyruvate + D-Glutamate (R01148, EC 2.6.1.21). Catalysed by D-alanine transaminase: dat.
D-Alanine <=> D-Alanyl-D-alanine. ATP + 2 D-Alanine <=> ADP + Orthophosphate + D-Alanyl-D-alanine (R01150, EC 6.3.2.4). Catalysed by D-alanine-D-alanine ligase: ddl (KKHFBJBL_01983).
Pyruvate <=> D-Alanine. D-Amino acid + Pyruvate <=> 2-Oxo acid + D-Alanine (R01344, EC 2.6.1.21). Catalysed by D-alanine transaminase: dat.
Pyruvate <=> Mercaptopyruvate. Mercaptopyruvate + Thioredoxin <=> Hydrogen sulfide + Pyruvate + Thioredoxin disulfide (R03105, EC 2.8.1.2). Catalysed by thiosulfate/3-mercaptopyruvate sulfurtransferase: sseA (KKHFBJBL_01329).
L-Cysteine + [Enzyme]-cysteine <=> [Enzyme]-S-sulfanylcysteine. [Enzyme]-cysteine + L-Cysteine <=> [Enzyme]-S-sulfanylcysteine + L-Alanine (R07460, EC 2.8.1.7). Catalysed by cysteine desulfurase: nifS (KKHFBJBL_01188).
Phosphoenolpyruvate <=> Pyruvate. Nucleoside triphosphate + Pyruvate <=> NDP + Phosphoenolpyruvate (R02320, EC 2.7.1.40). Catalysed by pyruvate kinase: ttuE.
Oxaloacetate <=> L-Aspartate. L-Aspartate + H2O + Oxygen <=> Oxaloacetate + Ammonia + Hydrogen peroxide (R00357, EC 1.4.3.16). Catalysed by L-aspartate oxidase: nadB.
2-Oxoglutarate <=> Succinyl-CoA. 2-Oxoglutarate + CoA + NAD+ <=> Succinyl-CoA + CO2 + NADH + H+ (R08549, EC 1.2.1.105). Catalysed by 2-oxoglutarate dehydrogenase E1 component: sucA; dihydrolipoyl dehydrogenase: lpdV; 2-oxoglutarate dehydrogenase E2 component (dihydrolipoamide succinyltransferase): KKHFBJBL_02778.
D-Glutamate <=> D-Glutamine. D-Glutamine + H2O <=> D-Glutamate + Ammonia (R01579, EC 3.5.1.2). Catalysed by phosphoribosylformylglycinamidine synthase subunit PurQ / glutaminase: purQ.
2-Methylpropanoyl-CoA <=> 2-Methylprop-2-enoyl-CoA. 2-Methylpropanoyl-CoA + Acceptor <=> 2-Methylprop-2-enoyl-CoA + Reduced acceptor (R02661, EC 1.3.8.7). Catalysed by acyl-CoA dehydrogenase: carC, bbsG.
2-Methylprop-2-enoyl-CoA <=> (S)-3-Hydroxyisobutyryl-CoA. 2-Methylprop-2-enoyl-CoA + H2O <=> (S)-3-Hydroxyisobutyryl-CoA (R04224, EC 4.2.1.17). Catalysed by 3-hydroxyacyl-CoA dehydrogenase / enoyl-CoA hydratase / 3-hydroxybutyryl-CoA epimerase: fadJ.
(S)-3-Hydroxyisobutyrate <=> (S)-Methylmalonate semialdehyde. (S)-3-Hydroxyisobutyrate + NAD+ <=> (S)-Methylmalonate semialdehyde + NADH + H+ (R05066, EC 1.1.1.31). Catalysed by 3-hydroxyisobutyrate dehydrogenase: mmsB (KKHFBJBL_01283).
(S)-Methylmalonate semialdehyde <=> Propanoyl-CoA. (S)-Methylmalonate semialdehyde + CoA + NAD+ <=> Propanoyl-CoA + CO2 + NADH + H+ (R00935, EC 1.2.1.27). Catalysed by malonate-semialdehyde dehydrogenase (acetylating) / methylmalonate-semialdehyde dehydrogenase: bauC_1, bauC_2.
D-Phenylalanine <=> Phenylpyruvate. D-Phenylalanine + 2-Oxoglutarate <=> Phenylpyruvate + D-Glutamate (R01582, EC 2.6.1.21). Catalysed by D-alanine transaminase: dat.
2-Phenylacetamide <=> Phenylacetic acid. 2-Phenylacetamide + H2O <=> Phenylacetic acid + Ammonia (R02540, EC 3.5.1.4). Catalysed by amidase: gatA_1 (KKHFBJBL_00741).
Maleylpyruvate <=> 3-Fumarylpyruvate (R03868, EC 5.2.1.4). Catalysed by maleylpyruvate isomerase: nagL (KKHFBJBL_03031).
L-Phenylalanine <=> 2-Phenylacetamide. L-Phenylalanine + Oxygen <=> 2-Phenylacetamide + CO2 (R00698, EC 1.11.1.21). Catalysed by catalase-peroxidase: katG (KKHFBJBL_00015).
L-Phenylalanine <=> L-Tyrosine. Tetrahydrobiopterin + L-Phenylalanine + Oxygen <=> Dihydrobiopterin + L-Tyrosine + H2O (R01795, EC 1.14.16.1). Catalysed by phenylalanine-4-hydroxylase: phhA (KKHFBJBL_00653).
Mandelonitrile <=> Prunasin. Prunasin + H2O <=> Mandelonitrile + D-Glucose (R02558, EC 3.2.1.21). Catalysed by beta-glucosidase: bglA (KKHFBJBL_00997).
Prunasin <=> Amygdalin. Prunasin + D-Glucose <=> Amygdalin + H2O (R02985, EC 3.2.1.21). Catalysed by beta-glucosidase: bglA.
Quercetin <=> Isoquercitrin. Isoquercitrin + H2O <=> Quercetin + beta-D-Glucose (R13065, EC 3.2.1.21). Catalysed by beta-glucosidase: bglA.
4-Coumaryl alcohol <=> p-Hydroxyphenyl lignin (R04007, EC 1.11.1.21). Catalysed by catalase-peroxidase: katG.
Coniferyl alcohol <=> Guaiacyl lignin (R02596, EC 1.11.1.21). Catalysed by catalase-peroxidase: katG.
Sinapyl alcohol <=> Syringyl lignin (R03919, EC 1.11.1.21). Catalysed by catalase-peroxidase: katG.
Itaconate <=> Itaconyl-CoA. ATP + Itaconate + CoA <=> ADP + Orthophosphate + Itaconyl-CoA (R02404, EC 6.2.1.5). Catalysed by succinyl-CoA synthetase alpha subunit: sucD; succinyl-CoA synthetase beta subunit: sucC.
2-Deoxy-5-keto-D-gluconic acid 6-phosphate <=> 2-Deoxy-5-keto-D-gluconic acid. 2-Deoxy-5-keto-D-gluconic acid + ATP <=> 2-Deoxy-5-keto-D-gluconic acid 6-phosphate + ADP (R05661, EC 2.7.1.92). Catalysed by 5-dehydro-2-deoxygluconokinase: iolC (KKHFBJBL_00796).
GTP <=> GMP. GTP + H2O <=> GMP + Diphosphate (R00426, EC 3.6.1.9). Catalysed by nucleoside triphosphate diphosphatase: mazG.
GTP <=> Guanosine 3'-diphosphate 5'-triphosphate. ATP + GTP <=> AMP + Guanosine 3'-diphosphate 5'-triphosphate (R00429, EC 2.7.6.5). Catalysed by GTP diphosphokinase / guanosine-3',5'-bis(diphosphate) 3'-diphosphatase: rsh (KKHFBJBL_01439).
Guanosine 3'-diphosphate 5'-triphosphate <=> Guanosine 3',5'-bis(diphosphate). Guanosine 3'-diphosphate 5'-triphosphate + H2O <=> Guanosine 3',5'-bis(diphosphate) + Orthophosphate (R03409, EC 3.6.1.11, 3.6.1.40). Catalysed by exopolyphosphatase / guanosine-5'-triphosphate,3'-diphosphate pyrophosphatase: gppA_1 (KKHFBJBL_00651), gppA_2 (KKHFBJBL_01150).
Guanosine 3',5'-bis(diphosphate) <=> GDP. Guanosine 3',5'-bis(diphosphate) + H2O <=> GDP + Diphosphate (R00336, EC 3.1.7.2). Catalysed by GTP diphosphokinase / guanosine-3',5'-bis(diphosphate) 3'-diphosphatase: rsh.
GDP <=> GTP. GTP + Pyruvate <=> GDP + Phosphoenolpyruvate (R00430, EC 2.7.1.40). Catalysed by pyruvate kinase: ttuE.
Guanine <=> GMP. GMP + Diphosphate <=> Guanine + 5-Phospho-alpha-D-ribose 1-diphosphate (R01229, EC 2.4.2.8). Catalysed by hypoxanthine phosphoribosyltransferase: hpt (KKHFBJBL_02548).
Xanthine <=> Xanthosine 5'-phosphate. Xanthosine 5'-phosphate + Diphosphate <=> Xanthine + 5-Phospho-alpha-D-ribose 1-diphosphate (R02142, EC 2.4.2.8). Catalysed by hypoxanthine phosphoribosyltransferase: hpt.
Xanthosine 5'-phosphate <=> Xanthosine. Xanthosine 5'-phosphate + H2O <=> Xanthosine + Orthophosphate (R02719, EC 3.1.3.5). Catalysed by 5'/3'-nucleotidase: surE.
Deoxyguanosine <=> dGMP. dGMP + H2O <=> Deoxyguanosine + Orthophosphate (R01968, EC 3.1.3.5, 3.1.3.89). Catalysed by 5'/3'-nucleotidase: surE; 5'-nucleotidase: KKHFBJBL_00844.
Dihydrofolate <=> Folate. Dihydrofolate + NAD+ <=> Folate + NADH + H+ (R02235, EC 1.5.1.3). Catalysed by dihydrofolate reductase: folA.
Folate <=> Tetrahydrofolate. Tetrahydrofolate + 2 NAD+ <=> Folate + 2 NADH + 2 H+ (R00937, EC 1.5.1.3). Catalysed by dihydrofolate reductase: folA.
Folinic acid <=> 5,10-Methenyltetrahydrofolate. ATP + Folinic acid + H+ <=> ADP + Orthophosphate + 5,10-Methenyltetrahydrofolate (R02301, EC 6.3.3.2). Catalysed by 5-formyltetrahydrofolate cyclo-ligase: ygfA (KKHFBJBL_00507).
Tetrahydrofolate <=> 10-Formyltetrahydrofolate. L-Methionyl-tRNA + 10-Formyltetrahydrofolate <=> Tetrahydrofolate + N-Formylmethionyl-tRNA (R03940, EC 2.1.2.9). Catalysed by methionyl-tRNA formyltransferase: fmt (KKHFBJBL_00173).
Tetrahydrofolate <=> 5,10-Methenyltetrahydrofolate. 5'-Phosphoribosylglycinamide + 5,10-Methenyltetrahydrofolate + H2O <=> 5'-Phosphoribosyl-N-formylglycinamide + Tetrahydrofolate (R04326, EC 2.1.2.2). Catalysed by phosphoribosylglycinamide formyltransferase 1: purN.
Folate <=> Tetrahydrofolate. Tetrahydrofolate + 2 NADP+ <=> Folate + 2 NADPH + 2 H+ (R00940, EC 1.5.1.3). Catalysed by dihydrofolate reductase: folA.
Dihydrofolate <=> Folate. Dihydrofolate + NADP+ <=> Folate + NADPH + H+ (R02236, EC 1.5.1.3). Catalysed by dihydrofolate reductase: folA.
Thiosulfate <=> Sulfite. Thiosulfate + Cyanide ion <=> Sulfite + Thiocyanate (R01931, EC 2.8.1.1). Catalysed by thiosulfate/3-mercaptopyruvate sulfurtransferase: sseA.
AMP <=> Adenine. AMP + H2O <=> Adenine + D-Ribose 5-phosphate (R00182, EC 3.2.2.4). Catalysed by AMP nucleosidase: amn (KKHFBJBL_02605).
ATP <=> AMP. ATP + H2O <=> AMP + Diphosphate (R00087, EC 3.6.1.9). Catalysed by nucleoside triphosphate diphosphatase: mazG.
dATP <=> dADP. dATP + Pyruvate <=> dADP + Phosphoenolpyruvate (R01138, EC 2.7.1.40). Catalysed by pyruvate kinase: ttuE.
dADP <=> dAMP. ATP + dAMP <=> ADP + dADP (R01547, EC 2.7.4.3). Catalysed by adenylate kinase: adk.
dAMP <=> Deoxyadenosine. dAMP + H2O <=> Deoxyadenosine + Orthophosphate (R02088, EC 3.1.3.5, 3.1.3.89). Catalysed by 5'/3'-nucleotidase: surE; 5'-nucleotidase: KKHFBJBL_00844.
Dimethyl sulfone <=> Methanesulfonic acid. Dimethyl sulfone + 2 Reduced FMN + 2 Oxygen <=> Methanesulfonic acid + Formaldehyde + 2 FMN + 2 H2O (R10203, EC 1.14.14.35). Catalysed by dimethylsulfone monooxygenase: sfnG (KKHFBJBL_00057).
Hypoxanthine <=> Adenine. Adenine + H2O <=> Hypoxanthine + Ammonia (R01244, EC 3.5.4.2). Catalysed by adenine deaminase: KKHFBJBL_01972.
IMP <=> Hypoxanthine. IMP + Diphosphate <=> Hypoxanthine + 5-Phospho-alpha-D-ribose 1-diphosphate (R01132, EC 2.4.2.8). Catalysed by hypoxanthine phosphoribosyltransferase: hpt.
Dimethylallyl diphosphate <=> tRNA containing 6-isopentenyladenosine. Dimethylallyl diphosphate + tRNA adenine <=> Diphosphate + tRNA containing 6-isopentenyladenosine (R01122, EC 2.5.1.75). Catalysed by tRNA dimethylallyltransferase: miaA (KKHFBJBL_01228).
3-Methyl-2-oxobutanoic acid <=> [Dihydrolipoyllysine-residue (2-methylpropanoyl)transferase] S-(2-methylpropanoyl)dihydrolipoyllysine. 3-Methyl-2-oxobutanoic acid + Enzyme N6-(lipoyl)lysine <=> [Dihydrolipoyllysine-residue (2-methylpropanoyl)transferase] S-(2-methylpropanoyl)dihydrolipoyllysine + CO2 (R01701, EC 1.2.4.4). Catalysed by 2-oxoisovalerate dehydrogenase E1 component subunit alpha: bkdA1; 2-oxoisovalerate dehydrogenase E1 component subunit beta: bkdA2.
2-Oxobutanoate <=> 2-(alpha-Hydroxypropyl)thiamine diphosphate. 2-Oxobutanoate + Thiamin diphosphate <=> 2-(alpha-Hydroxypropyl)thiamine diphosphate + CO2 (R10996, EC 1.2.4.4). Catalysed by 2-oxoisovalerate dehydrogenase E1 component subunit alpha: bkdA1; 2-oxoisovalerate dehydrogenase E1 component subunit beta: bkdA2.
2-(alpha-Hydroxypropyl)thiamine diphosphate <=> Enzyme N6-(S-propyldihydrolipoyl)lysine. 2-(alpha-Hydroxypropyl)thiamine diphosphate + Enzyme N6-(lipoyl)lysine <=> Enzyme N6-(S-propyldihydrolipoyl)lysine + Thiamin diphosphate (R10997, EC 1.2.4.4). Catalysed by 2-oxoisovalerate dehydrogenase E1 component subunit alpha: bkdA1; 2-oxoisovalerate dehydrogenase E1 component subunit beta: bkdA2.
(S)-3-Methyl-2-oxopentanoic acid <=> [Dihydrolipoyllysine-residue (2-methylpropanoyl)transferase] S-(2-methylbutanoyl)dihydrolipoyllysine. (S)-3-Methyl-2-oxopentanoic acid + Enzyme N6-(lipoyl)lysine <=> [Dihydrolipoyllysine-residue (2-methylpropanoyl)transferase] S-(2-methylbutanoyl)dihydrolipoyllysine + CO2 (R04225, EC 1.2.4.4). Catalysed by 2-oxoisovalerate dehydrogenase E1 component subunit alpha: bkdA1; 2-oxoisovalerate dehydrogenase E1 component subunit beta: bkdA2.
D-Fructose <=> D-Fructose 6-phosphate. ATP + D-Fructose <=> ADP + D-Fructose 6-phosphate (R00760, EC 2.7.1.4). Catalysed by fructokinase: mak (KKHFBJBL_00545).
D-Fructose 1-phosphate <=> Glycerone phosphate. D-Fructose 1-phosphate <=> Glycerone phosphate + D-Glyceraldehyde (R02568, EC 4.1.2.13). Catalysed by fructose-bisphosphate aldolase, class II: fda.
D-Mannose <=> D-Mannose 6-phosphate. Protein N(pi)-phospho-L-histidine + D-Mannose <=> Protein histidine + D-Mannose 6-phosphate (R02630, EC 2.7.1.191). Catalysed by mannose PTS system EIIA component: manX (KKHFBJBL_02773).
alpha-D-Glucose <=> beta-D-Glucose (R01602, EC 5.1.3.3). Catalysed by aldose 1-epimerase: mro.
beta-D-Glucose <=> beta-D-Glucose 6-phosphate. ATP + beta-D-Glucose <=> ADP + beta-D-Glucose 6-phosphate (R01600, EC 2.7.1.2). Catalysed by glucokinase: glk.
CTP <=> CMP. CTP + H2O <=> CMP + Diphosphate (R00515, EC 3.6.1.9, 3.6.1.-). Catalysed by nucleoside triphosphate diphosphatase: mazG; nucleoside triphosphate pyrophosphatase: yhdE (KKHFBJBL_00876), yceF (KKHFBJBL_02906).
CMP <=> Cytidine. CMP + H2O <=> Cytidine + Orthophosphate (R00511, EC 3.1.3.5). Catalysed by 5'/3'-nucleotidase: surE.
CMP <=> Cytidine. ATP + Cytidine <=> ADP + CMP (R00513, EC 2.7.1.48). Catalysed by uridine kinase: udk (KKHFBJBL_01909).
CMP <=> Cytidine. UTP + Cytidine <=> UDP + CMP (R00516). Catalysed by uridine kinase: udk.
CMP <=> Cytidine. GTP + Cytidine <=> GDP + CMP (R00517, EC 2.7.1.48). Catalysed by uridine kinase: udk.
CMP <=> Cytidine. dATP + Cytidine <=> dADP + CMP (R01548). Catalysed by uridine kinase: udk.
CMP <=> Cytidine. dGTP + Cytidine <=> dGDP + CMP (R02091). Catalysed by uridine kinase: udk.
CMP <=> Cytidine. dCTP + Cytidine <=> dCDP + CMP (R02371). Catalysed by uridine kinase: udk.
CMP <=> Cytidine. dUTP + Cytidine <=> dUDP + CMP (R02372). Catalysed by uridine kinase: udk.
CDP <=> CMP. ATP + CMP <=> ADP + CDP (R00512, EC 2.7.4.25). Catalysed by CMP/dCMP kinase: cmk (KKHFBJBL_00130).
dCTP <=> dUTP. dCTP + H2O <=> dUTP + Ammonia (R02325, EC 3.5.4.13). Catalysed by dCTP deaminase: dcd (KKHFBJBL_02577).
dUDP <=> dUMP. ATP + dUMP <=> ADP + dUDP (R02098, EC 2.7.4.9). Catalysed by dTMP kinase: tmk.
D-Lysine <=> 6-Amino-2-oxohexanoate. D-Lysine + 2-Oxo acid <=> 6-Amino-2-oxohexanoate + D-Amino acid (R02851, EC 2.6.1.21). Catalysed by D-alanine transaminase: dat.
L-Serine <=> L-Cysteine. L-Serine + Hydrogen sulfide <=> L-Cysteine + H2O (R00891, EC 4.2.1.22). Catalysed by cystathionine beta-synthase: cbs.
L-Serine <=> 5,10-Methylenetetrahydromethanopterin. L-Serine + 5,6,7,8-Tetrahydromethanopterin <=> 5,10-Methylenetetrahydromethanopterin + Glycine + H2O (R09099, EC 2.1.2.1). Catalysed by glycine hydroxymethyltransferase: glyA2.
N-Acetyl-D-glucosamine <=> N-Acetyl-alpha-D-glucosamine 1-phosphate. N-Acetyl-D-glucosamine + ATP <=> N-Acetyl-alpha-D-glucosamine 1-phosphate + ADP (R08968, EC 2.7.1.162, 2.7.1.-). Catalysed by N-acetylmuramate 1-kinase: amgK.
Chitobiose <=> N-Acetyl-D-glucosamine. Chitobiose + H2O <=> 2 N-Acetyl-D-glucosamine (R00022, EC 3.2.1.52). Catalysed by beta-N-acetylhexosaminidase: nagZ_2 (KKHFBJBL_02206).
Uroporphyrinogen I <=> Coproporphyrinogen I. Uroporphyrinogen I <=> Coproporphyrinogen I + 4 CO2 (R04972, EC 4.1.1.37). Catalysed by uroporphyrinogen decarboxylase: hemE.
Heme <=> Heme O. Heme + H2O + trans,trans-Farnesyl diphosphate <=> Heme O + Diphosphate (R07411, EC 2.5.1.141). Catalysed by heme o synthase: ctaB (KKHFBJBL_00149).
Heme O <=> Heme A. Heme O + H2O + 2 Acceptor <=> Heme A + 2 Reduced acceptor (R07412, EC 1.17.99.9). Catalysed by heme a synthase: ctaA (KKHFBJBL_01307).
Hydroxyproline <=> L-1-Pyrroline-3-hydroxy-5-carboxylate. Hydroxyproline + NAD+ <=> L-1-Pyrroline-3-hydroxy-5-carboxylate + NADH + H+ (R03291, EC 1.5.1.2). Catalysed by pyrroline-5-carboxylate reductase: proC.
Hydroxyproline <=> L-1-Pyrroline-3-hydroxy-5-carboxylate. Hydroxyproline + NADP+ <=> L-1-Pyrroline-3-hydroxy-5-carboxylate + NADPH + H+ (R03293, EC 1.5.1.2). Catalysed by pyrroline-5-carboxylate reductase: proC.
alpha-D-Ribose 1-phosphate <=> D-Ribose 5-phosphate (R01057, EC 5.4.2.2). Catalysed by phosphomannomutase / phosphoglucomutase: algC.
UMP <=> UTP. UTP + H2O <=> UMP + Diphosphate (R00662, EC 3.6.1.9, 3.6.1.-). Catalysed by nucleoside triphosphate diphosphatase: mazG; nucleoside triphosphate pyrophosphatase: yhdE, yceF.
UMP <=> Uridine. UMP + H2O <=> Uridine + Orthophosphate (R00963, EC 3.1.3.5). Catalysed by 5'/3'-nucleotidase: surE.
UMP <=> Uridine. UTP + Uridine <=> UDP + UMP (R00967). Catalysed by uridine kinase: udk.
UMP <=> Uridine. GTP + Uridine <=> GDP + UMP (R00968, EC 2.7.1.48). Catalysed by uridine kinase: udk.
UMP <=> Uridine. ITP + Uridine <=> IDP + UMP (R00970). Catalysed by uridine kinase: udk.
UMP <=> Uridine. dGTP + Uridine <=> dGDP + UMP (R01880). Catalysed by uridine kinase: udk.
UMP <=> Uridine. dTTP + Uridine <=> dTDP + UMP (R02097). Catalysed by uridine kinase: udk.
UMP <=> Uridine. dCTP + Uridine <=> dCDP + UMP (R02327). Catalysed by uridine kinase: udk.
UMP <=> Uridine. dUTP + Uridine <=> dUDP + UMP (R02332). Catalysed by uridine kinase: udk.
Thiamin diphosphate <=> Thiamin triphosphate. Thiamin diphosphate + ADP <=> Thiamin triphosphate + AMP (R11319, EC 2.7.4.3). Catalysed by adenylate kinase: adk.
Inositol 1-phosphate <=> myo-Inositol. Inositol 1-phosphate + H2O <=> myo-Inositol + Orthophosphate (R01185, EC 3.1.3.25). Catalysed by myo-inositol-1(or 4)-monophosphatase: suhB_1, suhB_2.
myo-Inositol <=> 2,4,6/3,5-Pentahydroxycyclohexanone. myo-Inositol + NAD+ <=> 2,4,6/3,5-Pentahydroxycyclohexanone + NADH + H+ (R01183, EC 1.1.1.18). Catalysed by myo-inositol 2-dehydrogenase / D-chiro-inositol 1-dehydrogenase: iolG_1 (KKHFBJBL_00798).
2,4,6/3,5-Pentahydroxycyclohexanone <=> 3D-3,5/4-Trihydroxycyclohexane-1,2-dione. 2,4,6/3,5-Pentahydroxycyclohexanone <=> 3D-3,5/4-Trihydroxycyclohexane-1,2-dione + H2O (R02782, EC 4.2.1.44). Catalysed by inosose dehydratase: iolE (KKHFBJBL_00794).
Triacylated phosphatidyl-myo-inositol dimannoside <=> Triacylated phosphatidyl-myo-inositol trimannoside. GDP-D-mannose + Triacylated phosphatidyl-myo-inositol dimannoside <=> GDP + Triacylated phosphatidyl-myo-inositol trimannoside (R11994, EC 2.4.1.-). Catalysed by alpha-1,6-mannosyltransferase: pimC (KKHFBJBL_01674).
2-Polyprenyl-6-methoxyphenol <=> 2-Polyprenyl-6-methoxy-1,4-benzoquinone. 2-Polyprenyl-6-methoxyphenol + Oxygen <=> 2-Polyprenyl-6-methoxy-1,4-benzoquinone + H2O (R08773, EC 1.14.13.-). Catalysed by 2-octaprenyl-6-methoxyphenol hydroxylase: ubiL.
2-Polyprenyl-6-methoxy-1,4-benzoquinone <=> 2-Polyprenyl-3-methyl-6-methoxy-1,4-benzoquinone. 2-Polyprenyl-6-methoxy-1,4-benzoquinone + S-Adenosyl-L-methionine <=> 2-Polyprenyl-3-methyl-6-methoxy-1,4-benzoquinone + S-Adenosyl-L-homocysteine (R08774). Catalysed by demethylmenaquinone methyltransferase / 2-methoxy-6-polyprenyl-1,4-benzoquinol methylase: ubiE.
Links Ubiquinol and Ubiquinone. 2 Ubiquinol + Oxygen + 4 H+ <=> 2 Ubiquinone + 2 H2O + 4 H+ (R11325, EC 7.1.1.7). Catalysed by cytochrome bd ubiquinol oxidase subunit I: appC (KKHFBJBL_01126); cytochrome bd ubiquinol oxidase subunit II: cydB (KKHFBJBL_01127).
meso-2,6-Diaminoheptanedioate <=> UDP-N-acetylmuramoyl-L-alanyl-gamma-D-glutamyl-meso-2,6-diaminopimelate. ATP + UDP-N-acetylmuramoyl-L-alanyl-D-glutamate + meso-2,6-Diaminoheptanedioate <=> ADP + Orthophosphate + UDP-N-acetylmuramoyl-L-alanyl-gamma-D-glutamyl-meso-2,6-diaminopimelate (R02788, EC 6.3.2.13). Catalysed by UDP-N-acetylmuramoyl-L-alanyl-D-glutamate--2,6-diaminopimelate ligase: murE (KKHFBJBL_02003).
UDP-N-acetylmuramoyl-L-alanyl-gamma-D-glutamyl-meso-2,6-diaminopimelate <=> UDP-N-acetylmuramoyl-L-alanyl-D-glutamyl-6-carboxy-L-lysyl-D-alanyl-D-alanine. ATP + UDP-N-acetylmuramoyl-L-alanyl-gamma-D-glutamyl-meso-2,6-diaminopimelate + D-Alanyl-D-alanine <=> ADP + Orthophosphate + UDP-N-acetylmuramoyl-L-alanyl-D-glutamyl-6-carboxy-L-lysyl-D-alanyl-D-alanine (R04617, EC 6.3.2.10). Catalysed by UDP-N-acetylmuramoyl-tripeptide--D-alanyl-D-alanine ligase: murF (KKHFBJBL_02002).
UDP-N-acetylmuramoyl-L-alanyl-D-glutamyl-6-carboxy-L-lysyl-D-alanyl-D-alanine <=> Undecaprenyl-diphospho-N-acetylmuramoyl-L-alanyl-D-glutamyl-meso-2,6-diaminopimeloyl-D-alanyl-D-alanine. UDP-N-acetylmuramoyl-L-alanyl-D-glutamyl-6-carboxy-L-lysyl-D-alanyl-D-alanine + di-trans,poly-cis-Undecaprenyl phosphate <=> UMP + Undecaprenyl-diphospho-N-acetylmuramoyl-L-alanyl-D-glutamyl-meso-2,6-diaminopimeloyl-D-alanyl-D-alanine (R05630, EC 2.7.8.13). Catalysed by phospho-N-acetylmuramoyl-pentapeptide-transferase: mraY (KKHFBJBL_02001).
Undecaprenyl-diphospho-N-acetylmuramoyl-L-alanyl-D-glutamyl-meso-2,6-diaminopimeloyl-D-alanyl-D-alanine <=> Undecaprenyl-diphospho-N-acetylmuramoyl-(N-acetylglucosamine)-L-alanyl-D-glutamyl-meso-2,6-diaminopimeloyl-D-alanyl-D-alanine. Undecaprenyl-diphospho-N-acetylmuramoyl-L-alanyl-D-glutamyl-meso-2,6-diaminopimeloyl-D-alanyl-D-alanine + UDP-N-acetyl-alpha-D-glucosamine <=> Undecaprenyl-diphospho-N-acetylmuramoyl-(N-acetylglucosamine)-L-alanyl-D-glutamyl-meso-2,6-diaminopimeloyl-D-alanyl-D-alanine + UDP (R05032, EC 2.4.1.227). Catalysed by UDP-N-acetylglucosamine--N-acetylmuramyl-(pentapeptide) pyrophosphoryl-undecaprenol N-acetylglucosamine transferase: murG (KKHFBJBL_01998).
UDP-glucose <=> D-Glucose 1-phosphate. UDP-glucose + H2O <=> UMP + D-Glucose 1-phosphate (R00287, EC 3.6.1.9). Catalysed by nucleoside triphosphate diphosphatase: mazG.
Sucrose <=> D-Glucose + D-Fructose. Sucrose + H2O <=> D-Fructose + D-Glucose (R00801, EC 3.2.1.20). Catalysed by alpha-glucosidase: malL (KKHFBJBL_02237).
alpha,alpha'-Trehalose 6-phosphate <=> alpha,alpha-Trehalose. alpha,alpha'-Trehalose 6-phosphate + H2O <=> alpha,alpha-Trehalose + Orthophosphate (R02778, EC 3.1.3.12). Catalysed by trehalose 6-phosphate phosphatase: otsB (KKHFBJBL_00096).
Cellobiose <=> D-Glucose. Cellobiose + H2O <=> 2 D-Glucose (R00306, EC 3.2.1.21). Catalysed by beta-glucosidase: bglA.
Cellodextrin <=> Cellobiose. Cellodextrin + (n-2) H2O <=> (n-2) D-Glucose + Cellobiose (R02887, EC 3.2.1.21). Catalysed by beta-glucosidase: bglA.
beta-D-Glucoside <=> D-Glucose. beta-D-Glucoside + H2O <=> D-Glucose + ROH (R03527, EC 3.2.1.21). Catalysed by beta-glucosidase: bglA.
D-Glucarate <=> 5-Dehydro-4-deoxy-D-glucarate. D-Glucarate <=> 5-Dehydro-4-deoxy-D-glucarate + H2O (R02752, EC 4.2.1.40). Catalysed by glucarate dehydratase: gudD (KKHFBJBL_00813).
2,5-Dioxopentanoate <=> 2-Oxoglutarate. 2,5-Dioxopentanoate + NAD+ + H2O <=> 2-Oxoglutarate + NADH + H+ (R11768, EC 1.2.1.-). Catalysed by alpha-ketoglutaric semialdehyde dehydrogenase: aldHT (KKHFBJBL_01402).
D-Glucarate <=> 2-Dehydro-3-deoxy-D-glucarate. D-Glucarate <=> 2-Dehydro-3-deoxy-D-glucarate + H2O (R08056, EC 4.2.1.40). Catalysed by glucarate dehydratase: gudD.
O-Succinyl-L-homoserine <=> 2-Oxobutanoate. O-Succinyl-L-homoserine + H2O <=> 2-Oxobutanoate + Succinate + Ammonia (R00999, EC 2.5.1.48). Catalysed by cystathionine gamma-synthase: metB.
O-Succinyl-L-homoserine <=> L-Homocysteine. O-Succinyl-L-homoserine + Hydrogen sulfide <=> L-Homocysteine + Succinate (R01288, EC 2.5.1.48). Catalysed by cystathionine gamma-synthase: metB.
(Indol-3-yl)acetamide <=> Indole-3-acetate. (Indol-3-yl)acetamide + H2O <=> Indole-3-acetate + Ammonia (R03096, EC 3.5.1.4). Catalysed by amidase: gatA_1.
3-Hydroxyanthranilate <=> Cinnavalininate. 2 3-Hydroxyanthranilate + 4 Oxygen <=> Cinnavalininate + 2 Superoxide + 2 Hydrogen peroxide + 2 H+ (R02670, EC 1.11.1.21). Catalysed by catalase-peroxidase: katG.
Nicotinate D-ribonucleotide <=> Deamino-NAD+. Deamino-NAD+ + H2O <=> AMP + Nicotinate D-ribonucleotide (R03004, EC 3.6.1.22, 3.6.1.9). Catalysed by NAD+ diphosphatase: nudC (KKHFBJBL_00029); nucleoside triphosphate diphosphatase: mazG.
Nicotinate D-ribonucleotide <=> Nicotinate D-ribonucleoside. Nicotinate D-ribonucleotide + H2O <=> Nicotinate D-ribonucleoside + Orthophosphate (R03346, EC 3.1.3.5). Catalysed by 5'/3'-nucleotidase: surE.
NAD+ <=> NADP+. ATP + NAD+ <=> ADP + NADP+ (R00104, EC 2.7.1.23). Catalysed by NAD+ kinase: nadK (KKHFBJBL_00971).
NAD+ <=> Nicotinamide. NAD+ + Histone N6-acetyl-L-lysine + H2O <=> Nicotinamide + Histone-L-lysine + O-Acetyl-ADP-ribose + H+ (R10633, EC 2.3.1.286). Catalysed by NAD-dependent protein deacetylase/lipoamidase: cobB (KKHFBJBL_02282).
NAD+ <=> Nicotinamide. NAD+ + Protein N6-acetyl-L-lysine + H2O <=> Nicotinamide + Protein lysine + O-Acetyl-ADP-ribose + H+ (R10634, EC 2.3.1.286). Catalysed by NAD-dependent protein deacetylase/lipoamidase: cobB.
NAD+ <=> NADP+. NADPH + NAD+ + H+ <=> NADP+ + NADH + H+ (R13176, EC 7.1.1.1). Catalysed by proton-translocating NAD(P)+ transhydrogenase subunit beta: pntB (KKHFBJBL_02190).
dGDP <=> dGTP. dGTP + Pyruvate <=> dGDP + Phosphoenolpyruvate (R01858, EC 2.7.1.40). Catalysed by pyruvate kinase: ttuE.
dGDP <=> dGMP. ATP + dGMP <=> ADP + dGDP (R02090, EC 2.7.4.8). Catalysed by guanylate kinase: gmk.
dCDP <=> dCMP. ATP + dCMP <=> ADP + dCDP (R01665, EC 2.7.4.25). Catalysed by CMP/dCMP kinase: cmk.
Links Enzyme N6-(lipoyl)lysine + 4-Methyl-2-oxopentanoate and [Dihydrolipoyllysine-residue (2-methylpropanoyl)transferase] S-(3-methylbutanoyl)dihydrolipoyllysine. 4-Methyl-2-oxopentanoate + Enzyme N6-(lipoyl)lysine <=> [Dihydrolipoyllysine-residue (2-methylpropanoyl)transferase] S-(3-methylbutanoyl)dihydrolipoyllysine + CO2 (R01702, EC 1.2.4.4). Catalysed by 2-oxoisovalerate dehydrogenase E1 component subunit alpha: bkdA1; 2-oxoisovalerate dehydrogenase E1 component subunit beta: bkdA2.
L-Alanine <=> Pyruvate. L-Alanine + NAD+ + H2O <=> Pyruvate + Ammonia + NADH + H+ (R00396, EC 1.4.1.1). Catalysed by alanine dehydrogenase: ald (KKHFBJBL_03110).
L-Alanine <=> D-Alanine (R00401, EC 5.1.1.1). Catalysed by alanine racemase: dadX (KKHFBJBL_01480).
4-Guanidinobutanamide <=> 4-Guanidinobutanoate. 4-Guanidinobutanamide + H2O <=> 4-Guanidinobutanoate + Ammonia (R03180, EC 3.5.1.4). Catalysed by amidase: gatA_1.
D-Arginine <=> 5-Guanidino-2-oxopentanoate. D-Arginine + 2-Oxo acid <=> 5-Guanidino-2-oxopentanoate + D-Amino acid (R02924, EC 2.6.1.21). Catalysed by D-alanine transaminase: dat.
Indole <=> L-Tryptophan. L-Serine + Indole <=> L-Tryptophan + H2O (R00674, EC 4.2.1.20). Catalysed by tryptophan synthase alpha chain: trpA.
Pyridoxal phosphate <=> Pyridoxamine phosphate. Pyridoxamine phosphate + H2O + Oxygen <=> Pyridoxal phosphate + Ammonia + Hydrogen peroxide (R00277, EC 1.4.3.5). Catalysed by pyridoxamine 5'-phosphate oxidase: pdxH.
D-Gluconic acid <=> D-Glucono-1,5-lactone. D-Glucono-1,5-lactone + H2O <=> D-Gluconic acid (R01519, EC 3.1.1.17). Catalysed by gluconolactonase: vgb_2.
D-Glucono-1,5-lactone <=> beta-D-Glucose. beta-D-Glucose + NAD+ <=> D-Glucono-1,5-lactone + NADH + H+ (R01520, EC 1.1.1.47). Catalysed by glucose 1-dehydrogenase: gdhI (KKHFBJBL_00821).
D-Glucono-1,5-lactone <=> beta-D-Glucose. beta-D-Glucose + NADP+ <=> D-Glucono-1,5-lactone + NADPH + H+ (R01521, EC 1.1.1.47). Catalysed by glucose 1-dehydrogenase: gdhI.
2-Dehydro-3-deoxy-D-gluconate <=> (4S)-4,6-Dihydroxy-2,5-dioxohexanoate. 2-Dehydro-3-deoxy-D-gluconate + NAD+ <=> (4S)-4,6-Dihydroxy-2,5-dioxohexanoate + NADH + H+ (R01542, EC 1.1.1.127). Catalysed by 2-dehydro-3-deoxy-D-gluconate 5-dehydrogenase: kduD (KKHFBJBL_00194).
O-Phospho-L-serine <=> L-Cysteine. O-Phospho-L-serine + Hydrogen sulfide <=> L-Cysteine + Orthophosphate (R07274, EC 2.5.1.47). Catalysed by cysteine synthase: cysK1, cysK.
Tryptamine <=> Indole-3-acetaldehyde. Tryptamine + H2O + Oxygen <=> Indole-3-acetaldehyde + Ammonia + Hydrogen peroxide (R02173, EC 1.4.3.4). Catalysed by monoamine oxidase: pao.
dTTP <=> dTMP. dTTP + H2O <=> dTMP + Diphosphate (R11323, EC 3.6.1.9, 3.6.1.-). Catalysed by nucleoside triphosphate diphosphatase: mazG; nucleoside triphosphate pyrophosphatase: yhdE, yceF.
